A KEGG organism pathway
Organism: Aerococcus viridans (Prokaryotes > Bacteria > Bacilli > Aerococcus)
Derived from the reference map by orthology, which does not show that the pathway is active here.

Reaction sequence 1
1. beta-D-Glucose 6-phosphate => D-Glucono-1,5-lactone 6-phosphate. beta-D-Glucose 6-phosphate + NADP+ <=> D-Glucono-1,5-lactone 6-phosphate + NADPH + H+ (R02736, EC 1.1.1.363, 1.1.1.49). Catalysed by glucose-6-phosphate 1-dehydrogenase: AWM76_06705. Alternatively: beta-D-Glucose 6-phosphate + NAD+ <=> D-Glucono-1,5-lactone 6-phosphate + NADH + H+ (R10907, EC 1.1.1.363). Catalysed by glucose-6-phosphate 1-dehydrogenase: AWM76_06705.
2. D-Glucono-1,5-lactone 6-phosphate => 6-Phospho-D-gluconate. D-Glucono-1,5-lactone 6-phosphate + H2O <=> 6-Phospho-D-gluconate (R02035, EC 3.1.1.31). Catalysed by 6-phosphogluconolactonase: AWM76_05755.
3. 6-Phospho-D-gluconate => D-Ribulose 5-phosphate. 6-Phospho-D-gluconate + NADP+ <=> D-Ribulose 5-phosphate + CO2 + NADPH + H+ (R01528, EC 1.1.1.44). Catalysed by 6-phosphogluconate dehydrogenase: AWM76_03635. Alternatively: 6-Phospho-D-gluconate + NAD+ <=> D-Ribulose 5-phosphate + CO2 + NADH + H+ (R10221, EC 1.1.1.343). Catalysed by 6-phosphogluconate dehydrogenase: AWM76_03635.
4. D-Ribulose 5-phosphate <=> D-Xylulose 5-phosphate (R01529, EC 5.1.3.1). Catalysed by ribulose-phosphate 3-epimerase: AWM76_07465.
5. From the product of step 3: D-Ribulose 5-phosphate <=> D-Ribose 5-phosphate. D-Ribose 5-phosphate <=> D-Ribulose 5-phosphate (R01056, EC 5.3.1.6). Catalysed by ribose 5-phosphate isomerase A: AWM76_07835.
6. D-Ribose 5-phosphate + D-Xylulose 5-phosphate <=> Sedoheptulose 7-phosphate + D-Glyceraldehyde 3-phosphate. Sedoheptulose 7-phosphate + D-Glyceraldehyde 3-phosphate <=> D-Ribose 5-phosphate + D-Xylulose 5-phosphate (R01641, EC 2.2.1.1). Catalysed by transketolase: AWM76_10000.
7. Sedoheptulose 7-phosphate + D-Glyceraldehyde 3-phosphate <=> D-Erythrose 4-phosphate + D-Fructose 6-phosphate (R08575, EC 2.2.1.2). Catalysed by transaldolase: AWM76_09995.
8. D-Erythrose 4-phosphate + D-Xylulose 5-phosphate <=> D-Fructose 6-phosphate + D-Glyceraldehyde 3-phosphate. D-Fructose 6-phosphate + D-Glyceraldehyde 3-phosphate <=> D-Erythrose 4-phosphate + D-Xylulose 5-phosphate (R01067, EC 2.2.1.1). Catalysed by transketolase: AWM76_10000.
9. D-Fructose 6-phosphate <=> alpha-D-Glucose 6-phosphate. alpha-D-Glucose 6-phosphate <=> D-Fructose 6-phosphate (R13199, EC 5.3.1.9). Catalysed by glucose-6-phosphate isomerase: pgi (AWM76_04000).
10. alpha-D-Glucose 6-phosphate <=> beta-D-Glucose 6-phosphate (R02739, EC 5.3.1.9). Catalysed by glucose-6-phosphate isomerase: pgi.

Reaction sequence 2
1. alpha-D-Glucose => alpha-D-Glucose 6-phosphate. ATP + alpha-D-Glucose <=> ADP + alpha-D-Glucose 6-phosphate (R01786, EC 2.7.1.2). Catalysed by glucokinase: AWM76_06660.
2. alpha-D-Glucose 6-phosphate <=> D-Fructose 6-phosphate. Reaction R13199 (pgi), as in step 9 of reaction sequence 1.
3. D-Fructose 6-phosphate => D-Fructose 1,6-bisphosphate. ATP + D-Fructose 6-phosphate <=> ADP + D-Fructose 1,6-bisphosphate (R00756, EC 2.7.1.11). Catalysed by 6-phosphofructokinase 1: AWM76_03790.
4. D-Fructose 1,6-bisphosphate <=> Glycerone phosphate + D-Glyceraldehyde 3-phosphate (R01068, EC 4.1.2.13). Catalysed by fructose-bisphosphate aldolase, class I: AWM76_02135, AWM76_08605.
5. Glycerone phosphate <=> D-Glyceraldehyde 3-phosphate. D-Glyceraldehyde 3-phosphate <=> Glycerone phosphate (R01015, EC 5.3.1.1). Catalysed by triosephosphate isomerase (TIM): tpiA (AWM76_04765).
6. D-Glyceraldehyde 3-phosphate <=> 3-Phospho-D-glyceroyl phosphate. D-Glyceraldehyde 3-phosphate + Orthophosphate + NAD+ <=> 3-Phospho-D-glyceroyl phosphate + NADH + H+ (R01061, EC 1.2.1.12). Catalysed by glyceraldehyde 3-phosphate dehydrogenase (phosphorylating): AWM76_04755, AWM76_08550, AWM76_08615.
7. 3-Phospho-D-glyceroyl phosphate <=> 3-Phospho-D-glycerate. ATP + 3-Phospho-D-glycerate <=> ADP + 3-Phospho-D-glyceroyl phosphate (R01512, EC 2.7.2.3). Catalysed by phosphoglycerate kinase: AWM76_04760.
8. 3-Phospho-D-glycerate <=> 2-Phospho-D-glycerate. 2-Phospho-D-glycerate <=> 3-Phospho-D-glycerate (R01518, EC 5.4.2.11, 5.4.2.12). Catalysed by 2,3-bisphosphoglycerate-dependent phosphoglycerate mutase: gpmA (AWM76_08485); 2,3-bisphosphoglycerate-independent phosphoglycerate mutase: AWM76_04770.
9. 2-Phospho-D-glycerate <=> Phosphoenolpyruvate. 2-Phospho-D-glycerate <=> Phosphoenolpyruvate + H2O (R00658, EC 4.2.1.11). Catalysed by enolase 1/2/3: eno (AWM76_04775).
10. Phosphoenolpyruvate => Pyruvate. ATP + Pyruvate <=> ADP + Phosphoenolpyruvate (R00200, EC 2.7.1.40). Catalysed by pyruvate kinase: AWM76_03795, AWM76_06905.

Reaction sequence 3
1. L-Serine => O-Acetyl-L-serine. L-Serine + Acetyl-CoA <=> O-Acetyl-L-serine + CoA (R00586, EC 2.3.1.30). Catalysed by serine O-acetyltransferase: AWM76_01570.
2. O-Acetyl-L-serine + Hydrogen sulfide => L-Cysteine. O-Acetyl-L-serine + Hydrogen sulfide <=> L-Cysteine + Acetate (R00897, EC 2.5.1.47). Catalysed by cysteine synthase: AWM76_01030, AWM76_01565, AWM76_01860.

Reaction sequence 4
1. Acetyl-CoA <=> Acetyl phosphate. Acetyl-CoA + Orthophosphate <=> CoA + Acetyl phosphate (R00230, EC 2.3.1.8). Catalysed by phosphate acetyltransferase: eutD (AWM76_06500).
2. Acetyl phosphate <=> Acetate. ATP + Acetate <=> ADP + Acetyl phosphate (R00315, EC 2.7.2.1). Catalysed by acetate kinase: AWM76_04185.

Reaction sequence 5 (genes listed for only part of it)
1. 3-Phospho-D-glycerate => 3-Phosphonooxypyruvate. 3-Phospho-D-glycerate + NAD+ <=> 3-Phosphonooxypyruvate + NADH + H+ (R01513, EC 1.1.1.95). Catalysed by D-3-phosphoglycerate dehydrogenase / 2-oxoglutarate reductase: AWM76_06955.
2. 3-Phosphonooxypyruvate => O-Phospho-L-serine. O-Phospho-L-serine + 2-Oxoglutarate <=> 3-Phosphonooxypyruvate + L-Glutamate (R04173, EC 2.6.1.52). Catalysed by phosphoserine aminotransferase: AWM76_06960.
3. O-Phospho-L-serine => L-Serine. Reaction R00582. No gene is listed for this step.

Reaction sequence 6 (genes listed for only part of it)
1. Oxaloacetate + Acetyl-CoA <=> Citrate. Citrate + CoA <=> Acetyl-CoA + H2O + Oxaloacetate (R00351, EC 2.3.3.1). Catalysed by citrate synthase: AWM76_01355.
2. Citrate => Isocitrate. Reaction R01325 then R01900 or R01324. No gene is listed for this step.
3. Isocitrate <=> 2-Oxoglutarate. Isocitrate + NAD+ <=> 2-Oxoglutarate + CO2 + NADH + H+ (R00709, EC 1.1.1.41). Catalysed by isocitrate dehydrogenase (NAD+): AWM76_09675.

Further reactions
Acetyl-CoA => Malonyl-CoA. ATP + Acetyl-CoA + HCO3- <=> ADP + Orthophosphate + Malonyl-CoA (R00742, EC 6.4.1.2). Catalysed by acetyl-CoA carboxylase, biotin carboxylase subunit: AWM76_04880, AWM76_05040; acetyl-CoA carboxylase carboxyl transferase subunit alpha: AWM76_05050; acetyl-CoA carboxylase carboxyl transferase subunit beta: AWM76_05045; acetyl-CoA carboxylase biotin carboxyl carrier protein: AWM76_04875, AWM76_05030.
(S)-3-Hydroxybutanoyl-CoA <=> Acetoacetyl-CoA. (S)-3-Hydroxybutanoyl-CoA + NAD+ <=> Acetoacetyl-CoA + NADH + H+ (R01975, EC 1.1.1.35). Catalysed by 3-hydroxyacyl-CoA dehydrogenase: AWM76_09215.
Acetoacetyl-CoA <=> Acetyl-CoA. 2 Acetyl-CoA <=> CoA + Acetoacetyl-CoA (R00238, EC 2.3.1.9). Catalysed by acetyl-CoA C-acetyltransferase: AWM76_05465, AWM76_09535.
(R)-3-Hydroxybutanoyl-CoA <=> Crotonoyl-CoA. (R)-3-Hydroxybutanoyl-CoA <=> Crotonoyl-CoA + H2O (R03027, EC 4.2.1.55). Catalysed by 3-hydroxybutyryl-CoA dehydratase: AWM76_03140.
D-Erythrose 4-phosphate + Glycerone phosphate => Sedoheptulose 1,7-bisphosphate. Sedoheptulose 1,7-bisphosphate <=> Glycerone phosphate + D-Erythrose 4-phosphate (R01829, EC 4.1.2.13). Catalysed by fructose-bisphosphate aldolase, class I: AWM76_02135, AWM76_08605.
Pyruvate => Oxaloacetate. ATP + Pyruvate + HCO3- <=> ADP + Orthophosphate + Oxaloacetate (R00344, EC 6.4.1.1). Catalysed by pyruvate carboxylase: AWM76_07725.
Glycine => L-Serine. 5,10-Methylenetetrahydrofolate + Glycine + H2O <=> Tetrahydrofolate + L-Serine (R00945, EC 2.1.2.1). Catalysed by glycine hydroxymethyltransferase: glyA (AWM76_05700).
Glycine => Ammonia. Glycine + Tetrahydrofolate + NAD+ <=> 5,10-Methylenetetrahydrofolate + Ammonia + CO2 + NADH + H+ (R01221, EC 1.4.1.27). Catalysed by dihydrolipoyl dehydrogenase: AWM76_07760; glycine cleavage system H protein: AWM76_05940.
Formate + Tetrahydrofolate => 10-Formyltetrahydrofolate. Tetrahydrofolate + Formate + ATP <=> ADP + Orthophosphate + 10-Formyltetrahydrofolate (R00943, EC 6.3.4.3). Catalysed by formate--tetrahydrofolate ligase: AWM76_06630.
10-Formyltetrahydrofolate => 5,10-Methenyltetrahydrofolate. 5,10-Methenyltetrahydrofolate + H2O <=> 10-Formyltetrahydrofolate + H+ (R01655, EC 3.5.4.9). Catalysed by methylenetetrahydrofolate dehydrogenase (NADP+) / methenyltetrahydrofolate cyclohydrolase: AWM76_06000.
5,10-Methenyltetrahydrofolate => 5,10-Methylenetetrahydrofolate. 5,10-Methylenetetrahydrofolate + NADP+ <=> 5,10-Methenyltetrahydrofolate + NADPH (R01220, EC 1.5.1.5). Catalysed by methylenetetrahydrofolate dehydrogenase (NADP+) / methenyltetrahydrofolate cyclohydrolase: AWM76_06000.
5,10-Methylenetetrahydrofolate => 5-Methyltetrahydrofolate. 5-Methyltetrahydrofolate + NAD+ <=> 5,10-Methylenetetrahydrofolate + NADH + H+ (R07168, EC 1.5.1.54). Catalysed by methylenetetrahydrofolate reductase (NADH): AWM76_02165.
Dihydrolipoylprotein => Lipoylprotein. Dihydrolipoylprotein + NAD+ <=> Lipoylprotein + NADH + H+ (R03815, EC 1.8.1.4). Catalysed by dihydrolipoyl dehydrogenase: AWM76_07760.
D-Ribose 5-phosphate <=> 5-Phospho-alpha-D-ribose 1-diphosphate. ATP + D-Ribose 5-phosphate <=> AMP + 5-Phospho-alpha-D-ribose 1-diphosphate (R01049, EC 2.7.6.1). Catalysed by ribose-phosphate pyrophosphokinase: AWM76_01785.
2-Methylcitrate => (Z)-But-2-ene-1,2,3-tricarboxylate. 2-Methylcitrate <=> (Z)-But-2-ene-1,2,3-tricarboxylate + H2O (R04424, EC 4.2.1.79). Catalysed by 2-methylcitrate dehydratase: AWM76_01345.
Pyruvate => Acetyl-CoA. Pyruvate + CoA + NAD+ <=> Acetyl-CoA + CO2 + NADH + H+ (R00209, EC 1.2.1.104). Catalysed by pyruvate dehydrogenase E1 component subunit alpha: AWM76_07775; pyruvate dehydrogenase E1 component subunit beta: AWM76_07770; dihydrolipoyl dehydrogenase: AWM76_07760; pyruvate dehydrogenase E2 component (dihydrolipoyllysine-residue acetyltransferase): AWM76_07765.
Crotonoyl-CoA => Butanoyl-CoA. Butanoyl-CoA + NAD+ <=> Crotonoyl-CoA + NADH + H+ (R01171, EC 1.3.1.44). Catalysed by enoyl-[acyl-carrier protein] reductase / trans-2-enoyl-CoA reductase (NAD+): AWM76_02130.
2-Oxoglutarate => Succinyl-CoA. 2-Oxoglutarate + CoA + NAD+ <=> Succinyl-CoA + CO2 + NADH + H+ (R08549, EC 1.2.1.105). Catalysed by dihydrolipoyl dehydrogenase: AWM76_07760.
alpha-D-Glucose 6-phosphate <=> beta-D-Fructose 6-phosphate (R02740, EC 5.3.1.9). Catalysed by glucose-6-phosphate isomerase: pgi.
L-Serine => Ammonia + Pyruvate. L-Serine <=> Pyruvate + Ammonia (R00220, EC 4.3.1.19). Catalysed by threonine dehydratase: AWM76_09945.
D-Gluconic acid => 6-Phospho-D-gluconate. ATP + D-Gluconic acid <=> ADP + 6-Phospho-D-gluconate (R01737, EC 2.7.1.12). Catalysed by gluconokinase: AWM76_06505.
Formaldehyde => Formate. S-Formylglutathione + H2O <=> Formate + Glutathione (R00527, EC 3.1.2.12). Catalysed by S-formylglutathione hydrolase: AWM76_09245.
Formaldehyde => Formate. S-(Hydroxymethyl)glutathione + NAD+ <=> S-Formylglutathione + NADH + H+ (R06983, EC 1.1.1.284). Catalysed by S-(hydroxymethyl)glutathione dehydrogenase / alcohol dehydrogenase: AWM76_06120, AWM76_09250.

This pathway is Carbon metabolism - Aerococcus viridans.
KEGG pathway avs01200
Class: Pathway map

Modules complete in this genome
Cysteine biosynthesis, serine => cysteine (M00021)
Glycolysis, core module involving three-carbon compounds (M00002)
Pentose phosphate pathway (Pentose phosphate cycle) (M00004)
PRPP biosynthesis, ribose-5P => PRPP (M00005)
Pentose phosphate pathway, oxidative phase, glucose-6P => ribulose-5P (M00006)
Glycolysis (Embden-Meyerhof pathway), glucose => pyruvate (M00001)
Pentose phosphate pathway, non-oxidative phase, fructose-6P => ribose-5P (M00007)
Phosphate acetyltransferase-acetate kinase pathway, acetyl-CoA => acetate (M00579)
Pyruvate oxidation, pyruvate => acetyl-CoA (M00307)
